One subsystem of bin16.fa_assembly.RAST.mdl (vicru93/Community-scale-metabolic-modelling-in-AD), a genome-scale metabolic model of an organism or community that the file does not name: 15 reactions and 12 genes.
The model file names no subsystems; reactions are grouped by the subsystem or pathway that their identifiers have in BiGG, VMH, KEGG or MetaCyc, so a group may be only a fragment of its pathway.

reaction | equation | compartment | EC | gene rule | PMID
4-imidazolone-5-propanoate amidohydrolase | H2O + H+ + 4-Imidazolone-5-propanoate → N-Formimino-L-glutamate | cytosol | 3.5.2.7 | bin16.fa_assembly.RAST.CDS.1149 and bin16.fa_assembly.RAST.CDS.1149_mRNA | -
5-Formiminotetrahydrofolate:L-glutamate N-formiminotransferase | L-Glutamate + 5-Formiminotetrahydrofolate ⇌ Tetrahydrofolate + N-Formimino-L-glutamate | cytosol | 2.1.2.5 | bin16.fa_assembly.RAST.CDS.1150 or bin16.fa_assembly.RAST.CDS.1150 | -
Imidazole acetaldehyde:NAD+ oxidoreductase | H2O + NAD + Imidazole acetaldehyde → NADH + 2 H+ + 4-Imidazoleacetate | cytosol | 1.2.1.3 | bin16.fa_assembly.RAST.CDS.356 and bin16.fa_assembly.RAST.CDS.356_mRNA | -
4,5-Dihydro-4-oxo-5-imidazolepropanoate hydro-lyase | H+ + 4-Imidazolone-5-propanoate ⇌ H2O + Urocanate | cytosol | 4.2.1.49 | bin16.fa_assembly.RAST.CDS.1151_mRNA and bin16.fa_assembly.RAST.CDS.1151 | -
1-(5-phospho-D-ribosyl)-ATP:diphosphate phospho-alpha-D-ribosyl-transferase | ATP + PRPP → PPi + H+ + Phosphoribosyl-ATP | cytosol | 2.4.2.17 | - | -
Phosphoribosyl-ATP pyrophosphohydrolase | H2O + Phosphoribosyl-ATP → PPi + 2 H+ + Phosphoribosyl-AMP | cytosol | 3.6.1.31 | bin16.fa_assembly.RAST.CDS.910 | -
1-(5-phospho-D-ribosyl)-AMP 1,6-hydrolase | H2O + Phosphoribosyl-AMP ⇌ phosphoribosylformiminoaicar-phosphate | cytosol | 3.5.4.19 | bin16.fa_assembly.RAST.CDS.910 | -
N-(5'-Phospho-D-ribosylformimino)-5-amino-1- (5''-phospho-D-ribosyl)-4-imidazolecarboxamide ketol-isomerase | H+ + phosphoribosylformiminoaicar-phosphate → phosphoribulosylformimino-AICAR-phosphate | cytosol | 5.3.1.16 | - | -
Imidazole-glycerol-3-phosphate synthase | L-Glutamine + phosphoribulosylformimino-AICAR-phosphate → D-erythro-imidazol-glycerol-phosphate + AICAR + L-Glutamate + 2 H+ | cytosol | 4.3.2.10, 2.4.2.-, 4.1.3.- | - | -
5-Amino-2-oxopentanoate:2-oxoglutarate aminotransferase | imidazole acetol-phosphate + L-Glutamate → L-histidinol-phosphate + 2-Oxoglutarate | cytosol | 2.6.1.9 | - | -
L-Histidinol-phosphate phosphohydrolase | H2O + L-histidinol-phosphate → L-Histidinol + Phosphate | cytosol | 3.1.3.15 | - | -
L-Histidinol:NAD+ oxidoreductase | NAD + L-Histidinol → L-Histidinal + NADH + H+ | cytosol | 1.1.1.23 | - | -
L-Histidinal:NAD+ oxidoreductase | H2O + NAD + L-Histidinal → NADH + 2 H+ + L-Histidine | cytosol | 1.1.1.23 | - | -
L-histidine ammonia-lyase (urocanate-forming) | L-Histidine → NH3 + Urocanate | cytosol | 4.3.1.3 | bin16.fa_assembly.RAST.CDS.643 and bin16.fa_assembly.RAST.CDS.401_mRNA and bin16.fa_assembly.RAST.CDS.643_mRNA and bin16.fa_assembly.RAST.CDS.401 | -
D-erythro-1-(Imidazol-4-yl)glycerol 3-phosphate hydro-lyase | D-erythro-imidazol-glycerol-phosphate → H2O + imidazole acetol-phosphate | cytosol | 4.2.1.19 | - | -

Subsystem: Histidine metabolism